AGORA2 Escherichia coli HM605: Glycerophospholipid metabolism (part 1 of 2)
Organism: Escherichia coli HM605
204 reactions and 78 genes.

1. 2-Acyl-1-(1-alkenyl)-sn-glycero-3-phosphate hydrolase
   2-Acyl-1-(1-Alkenyl)-Sn-Glycero-3-Phosphate + H2O <-> 1-Alkenyl-2-acylglycerol + 2 H+ + phosphate  (cytosol)
   Genes: WP_001298457.1

2. CDPcholine:1-alkenyl-2-acylglycerol cholinephosphotransferase
   1-Alkenyl-2-acylglycerol + CDPcholine <-> Choline plasmalogen + CMP + H+  (cytosol)
   Genes: WP_001333061.1

3. Acetyl-CoA:1-alkyl-sn-glycero-3-phosphate 2-O-acetyltransferase
   1-alkyl-sn-glycerol 3-phosphate(1-) + Acetyl-CoA + H+ <-> 2-Acetyl-1-alkyl-sn-glycero-3-phosphate + CoA  (cytosol)
   Genes: ECHM_RS22290 or WP_000989442.1

4. 14-methyl-hexa-decanoyl-ACP[acyl-carrier-protein] transferase, EC 2.3.1.180
   14-methyl-hexa-decanoyl-ACP + CoA <-> acyl carrier protein + fa12coa,Anteiso-C17:0 CoA Anteisoheptadecanoyl-CoA  (cytosol)
   Genes: ECHM_RS01555
   MetaNetX MNXR53361

5. 2-methylbutanoyl-CoA[acyl-carrier-protein] transferase, EC 2.3.1.180
   2-methylbutanoyl-CoA(4-) + acyl carrier protein <-> 2-methylbutanoyl-ACP,2-methylbutyryl-ACP + CoA  (cytosol)
   Genes: ECHM_RS01555
   MetaNetX MNXR53357

6. 12-methyl-tetra-decanoyl-ACP[acyl-carrier-protein] transferase, EC 2.3.1.180
   12-methyl-tetra-decanoyl-ACP + CoA <-> acyl carrier protein + fa4coa,Anteiso-C15:0 CoA Anteisopentadecanoyl-CoA  (cytosol)
   Genes: ECHM_RS01555
   MetaNetX MNXR53360

7. 2-methylpropionyl-CoA[acyl-carrier-protein] transferase, EC 2.3.1.180
   acyl carrier protein + isobutyryl-CoA(4-) <-> 2-methylpropionyl-ACP,isobutyryl-ACP + CoA  (cytosol)
   Genes: ECHM_RS01555
   MetaNetX MNXR53359

8. 14-methyl-pentadecanoyl-ACP[acyl-carrier-protein] transferase, EC 2.3.1.180
   14-methyl-pentadecanoyl-ACP + CoA <-> acyl carrier protein + fa6coa,Iso-C16:0 CoA Isohexadecanoyl-CoA  (cytosol)
   Genes: ECHM_RS01555
   MetaNetX MNXR53365

9. 15-methyl-hexa-decanoyl-ACP[acyl-carrier-protein] transferase, EC 2.3.1.180
   15-methyl-hexa-decanoyl-ACP + CoA <-> acyl carrier protein + fa11coa, Iso-C17:0 CoA Isoheptadecanoyl-CoA  (cytosol)
   Genes: ECHM_RS01555
   MetaNetX MNXR53363

10. 13-methyl-tetra-decanoyl-ACP[acyl-carrier-protein] transferase, EC 2.3.1.180
   13-methyl-tetra-decanoyl-ACP + CoA <-> acyl carrier protein + fa3coa,Iso-C15:0 CoA Isopentadecanoyl-CoA  (cytosol)
   Genes: ECHM_RS01555
   MetaNetX MNXR53362

11. 12-methyl-tridecanoyl-ACP[acyl-carrier-protein] transferase, EC 2.3.1.180
   12-methyl-tridecanoyl-ACP + CoA <-> acyl carrier protein + fa1coa,Iso-C14:0 CoA Isotetradecanoyl-CoA  (cytosol)
   Genes: ECHM_RS01555
   MetaNetX MNXR53364

12. 3-methylbutanoyl-CoA[acyl-carrier-protein] transferase, EC 2.3.1.180
   acyl carrier protein + Isovaleryl-CoA <-> 3-methylbutanoyl-ACP,isovaleryl-ACP + CoA  (cytosol)
   Genes: ECHM_RS01555
   MetaNetX MNXR53358

13. hexadecanoyl-ACP[acyl-carrier-protein] transferase, EC 2.3.1.180
   CoA + Palmitoyl-ACP (n-C16:0ACP) <-> acyl carrier protein + Palmitoyl-CoA (n-C16:0CoA)  (cytosol)
   Genes: ECHM_RS01555
   MetaNetX MNXR78083

14. stearyl-ACP[acyl-carrier-protein] transferase, EC 2.3.1.180
   CoA + Octadecanoyl-ACP (n-C18:0ACP) <-> acyl carrier protein + Stearoyl-CoA (n-C18:0CoA)  (cytosol)
   Genes: ECHM_RS01555
   MetaNetX MNXR53368

15. tetradecanoyl-ACP[acyl-carrier-protein] transferase, EC 2.3.1.180
   CoA + Myristoyl-ACP (n-C14:0ACP) <-> acyl carrier protein + Tetradecanoyl-CoA (n-C14:0CoA)  (cytosol)
   Genes: ECHM_RS01555
   MetaNetX MNXR53366

16. myristoyl-1-acylglycerol-3-phosphate O-acyltransferase, EC 2.3.1.51
   1-tetradecanoyl-sn-glycerol 3-phosphate + Tetradecanoyl-CoA (n-C14:0CoA) -> CoA + 1,2-ditetradecanoyl-sn-glycerol 3-phosphate  (cytosol)
   Genes: ECHM_RS14830 or WP_000965712.1
   MetaNetX MNXR94333

17. CDP-diacylglycerol synthetase (n-C14:0), EC 2.7.7.41
   CTP + H+ + 1,2-ditetradecanoyl-sn-glycerol 3-phosphate -> CDP-1,2-ditetradecanoylglycerol + Diphosphate  (cytosol)
   Genes: ECHM_RS23760 or WP_000922441.1 or ECHM_RS05785
   MetaNetX MNXR82152

18. CDP-Diacylglycerol pyrophostatase (n-C14:0), EC 3.6.1.26
   CDP-1,2-ditetradecanoylglycerol + H2O -> CMP + 2 H+ + 1,2-ditetradecanoyl-sn-glycerol 3-phosphate  (cytosol)
   Genes: WP_000709001.1 or ECHM_RS10200
   MetaNetX MNXR81884

19. Phosphatidylglycerol synthase (n-C14:0), EC 2.7.8.5
   CDP-1,2-ditetradecanoylglycerol + Glycerol 3-phosphate -> CMP + H+ + Phosphatidylglycerophosphate (ditetradecanoyl, n-C14:0)  (cytosol)
   Genes: WP_001160187.1 or ECHM_RS23765 or ECHM_RS21480
   MetaNetX MNXR69693

20. phosphatidylglycerol phosphate phosphatase (n-C14:0), EC 3.1.3.27
   H2O + Phosphatidylglycerophosphate (ditetradecanoyl, n-C14:0) -> Phosphatidylglycerol (ditetradecanoyl, n-C14:0) + phosphate  (cytosol)
   Genes: (WP_000154049.1 or ECHM_RS04640) or (ECHM_RS24170 or WP_001256553.1)
   MetaNetX MNXR94243

21. myristoyl-cardiolipin synthase, EC 2.7.8.-
   2 Phosphatidylglycerol (ditetradecanoyl, n-C14:0) <-> cardiolipin (tetratetradecanoyl, n-C14:0) + Glycerol  (cytosol)
   Genes: ECHM_RS02980 or ECHM_RS00495
   MetaNetX MNXR94338

22. palmitoyl-cardiolipin synthase, EC 2.7.8.-
   2 Phosphatidylglycerol (dihexadecanoyl, n-C16:0) <-> cardiolipin (tetrahexadecanoyl, n-C16:0) + Glycerol  (cytosol)
   Genes: ECHM_RS00495 or ECHM_RS02980
   MetaNetX MNXR80553

23. stearoyl-cardiolipin synthase, EC 2.7.8.-
   2 Phosphatidylglycerol (dioctadecanoyl, n-C18:0) <-> cardiolipin (tetraoctadecanoyl, n-C18:0) + Glycerol  (cytosol)
   Genes: ECHM_RS02980 or ECHM_RS00495
   MetaNetX MNXR80555

24. anteisopentadecanoyl-cardiolipin synthase, EC 2.7.8.-
   2 Phosphatidylglycerol (12-methyl-tetradecanoyl, anteiso-C15) <-> cardiolipin (12-methyl-tetradecanoyl, anteiso-C15) + Glycerol  (cytosol)
   Genes: ECHM_RS00495 or ECHM_RS02980
   MetaNetX MNXR80560

25. anteisoheptadecanoyl-cardiolipin synthase, EC 2.7.8.-
   2 Phosphatidylglycerol (14-methyl-hexadecanoyl, anteiso-C17) <-> cardiolipin (14-methyl-hexadecanoyl, anteiso-C17) + Glycerol  (cytosol)
   Genes: ECHM_RS00495 or ECHM_RS02980
   MetaNetX MNXR80557

26. isotetradecanoyl-cardiolipin synthase, EC 2.7.8.-
   2 Phosphatidylglycerol (12-methyltridecanoyl, iso-C14) <-> cardiolipin (12-methyl-tridecanoyl, iso-C14) + Glycerol  (cytosol)
   Genes: ECHM_RS02980 or ECHM_RS00495
   MetaNetX MNXR80558

27. isopentadecanoyl-cardiolipin synthase, EC 2.7.8.-
   2 Phosphatidylglycerol (13-methyltetradecanoyl, iso-C15) <-> cardiolipin (13-methyl-tetradecanoyl, iso-C15) + Glycerol  (cytosol)
   Genes: ECHM_RS02980 or ECHM_RS00495
   MetaNetX MNXR80559

28. isohexadecanoyl-cardiolipin synthase, EC 2.7.8.-
   2 Phosphatidylglycerol (14-methylpentadecanoyl, iso-C16) <-> cardiolipin (14-methyl-pentadecanoyl, iso-C16) + Glycerol  (cytosol)
   Genes: ECHM_RS02980 or ECHM_RS00495
   MetaNetX MNXR80561

29. isoheptadecanoyl-cardiolipin synthase, EC 2.7.8.-
   2 Phosphatidylglycerol (15-methyl-hexadecanoyl, iso-C17) <-> cardiolipin (15-methyl-hexadecanoyl, iso-C17) + Glycerol  (cytosol)
   Genes: ECHM_RS00495 or ECHM_RS02980
   MetaNetX MNXR80556

30. Glycerol dehydrogenase, EC 1.1.1.6
   Glycerol + NAD+ -> glycerone + H+ + NADH  (cytosol)
   Genes: (ECHM_RS03850 or WP_000374010.1 or ECHM_RS10035) or (ECHM_RS03850 or ECHM_RS10035 or WP_000374010.1)
   MetaNetX MNXR69172

31. Glycerol Kinase, EC 2.7.1.30
   ATP + Glycerol -> ADP + Glycerol 3-phosphate + H+  (cytosol)
   Genes: WP_000136788.1 or ECHM_RS10160
   Rhea 21647; KEGG R00847; MetaNetX MNXR100348

32. glycerol-3-phosphate acyltransferase (C12:0), EC 2.3.1.15
   Dodecanoyl-ACP (n-C12:0ACP) + Glycerol 3-phosphate -> 1-acyl-sn-glycerol 3-phosphate(2-) + acyl carrier protein  (cytosol)
   Genes: (WP_001272796.1 or ECHM_RS09525) or (ECHM_RS01565 and ECHM_RS14590)
   MetaNetX MNXR55513

33. 1-tetradecanoyl-sn-glycerol 3-phosphate O-acyltransferase (n-C12:0), EC 2.3.1.51
   1-acyl-sn-glycerol 3-phosphate(2-) + Dodecanoyl-ACP (n-C12:0ACP) -> acyl carrier protein + 1,2-didodecanoyl-sn-glycerol 3-phosphate  (cytosol)
   Genes: WP_000965712.1 or ECHM_RS14830
   MetaNetX MNXR68311

34. CDP-diacylglycerol synthetase (n-C12:0), EC 2.7.7.41
   CTP + H+ + 1,2-didodecanoyl-sn-glycerol 3-phosphate -> CDP-1,2-didodecanoylglycerol + Diphosphate  (cytosol)
   Genes: ECHM_RS05785 or ECHM_RS23760 or WP_000922441.1
   MetaNetX MNXR68647

35. CDP-Diacylglycerol pyrophostatase (n-C12:0), EC 3.6.1.26
   CDP-1,2-didodecanoylglycerol + H2O -> CMP + 2 H+ + 1,2-didodecanoyl-sn-glycerol 3-phosphate  (cytosol)
   Genes: ECHM_RS10200 or WP_000709001.1
   MetaNetX MNXR68488

36. Phosphatidylglycerol synthase (n-C12:0), EC 2.7.8.5
   CDP-1,2-didodecanoylglycerol + Glycerol 3-phosphate -> CMP + H+ + Phosphatidylglycerophosphate (didodecanoyl, n-C12:0)  (cytosol)
   Genes: WP_001160187.1 or ECHM_RS23765 or ECHM_RS21480
   MetaNetX MNXR69692

37. phosphatidylglycerol phosphate phosphatase (n-C14:0), EC 3.1.3.27
   H2O + Phosphatidylglycerophosphate (didodecanoyl, n-C12:0) -> Phosphatidylglycerol (didodecanoyl, n-C12:0) + phosphate  (cytosol)
   Genes: (WP_000154049.1 or ECHM_RS04640) or (WP_001256553.1 or ECHM_RS24170)
   MetaNetX MNXR69680

38. Phosphatidylserine syntase (n-C12:0), EC 2.7.8.8
   CDP-1,2-didodecanoylglycerol + L-serine -> CMP + H+ + phosphatidylserine (didodecanoyl, n-C12:0)  (cytosol)
   Genes: ECHM_RS17590
   MetaNetX MNXR69812

39. Phosphatidylserine decarboxylase (n-C12:0), EC 4.1.1.65
   H+ + phosphatidylserine (didodecanoyl, n-C12:0) -> CO2 + phosphatidylethanolamine (didodecanoyl, n-C12:0)  (cytosol)
   Genes: ECHM_RS08385
   MetaNetX MNXR84034

40. Lysophospholipase L1 (2-acylglycerophosphotidate, n-C12:0), EC 3.1.1.5
   1-acyl-sn-glycerol 3-phosphate(2-) + H2O -> laurate + Glycerol 3-phosphate + H+  (cytosol)
   Genes: ECHM_RS10755 or WP_000487668.1
   MetaNetX MNXR3269

41. glycerol-3-phosphate acyltransferase (C14:0), EC 2.3.1.15
   Glycerol 3-phosphate + Myristoyl-ACP (n-C14:0ACP) -> 1-tetradecanoyl-sn-glycerol 3-phosphate + acyl carrier protein  (cytosol)
   Genes: (WP_001272796.1 or ECHM_RS09525) or (ECHM_RS01565 and ECHM_RS14590)
   MetaNetX MNXR69065

42. 1-tetradecanoyl-sn-glycerol 3-phosphate O-acyltransferase (n-C14:0), EC 2.3.1.51
   1-tetradecanoyl-sn-glycerol 3-phosphate + Myristoyl-ACP (n-C14:0ACP) -> acyl carrier protein + 1,2-ditetradecanoyl-sn-glycerol 3-phosphate  (cytosol)
   Genes: ECHM_RS14830 or WP_000965712.1
   MetaNetX MNXR81582

43. Lysophospholipase L1 (2-acylglycerophosphotidate, n-C14:0), EC 3.1.1.5
   1-tetradecanoyl-sn-glycerol 3-phosphate + H2O -> Glycerol 3-phosphate + H+ + tetradecanoate (n-C14:0)  (cytosol)
   Genes: ECHM_RS10755 or WP_000487668.1
   MetaNetX MNXR3270

44. glycerol-3-phosphate acyltransferase (C14:1), EC 2.3.1.15
   Glycerol 3-phosphate + cis-tetradec-7-enoyl-[acyl-carrier protein] (n-C14:1) -> 1-tetradec-7-enoyl-sn-glycerol 3-phosphate + acyl carrier protein  (cytosol)
   Genes: (ECHM_RS09525 or WP_001272796.1) or (ECHM_RS01565 and ECHM_RS14590)
   MetaNetX MNXR69066

45. 1-tetradec-7-enoyl-sn-glycerol 3-phosphate O-acyltransferase (n-C14:1), EC 2.3.1.51
   1-tetradec-7-enoyl-sn-glycerol 3-phosphate + cis-tetradec-7-enoyl-[acyl-carrier protein] (n-C14:1) -> acyl carrier protein + 1,2-ditetradec-7-enoyl-sn-glycerol 3-phosphate  (cytosol)
   Genes: ECHM_RS14830 or WP_000965712.1
   MetaNetX MNXR68313

46. CDP-diacylglycerol synthetase (n-C14:1), EC 2.7.7.41
   CTP + H+ + 1,2-ditetradec-7-enoyl-sn-glycerol 3-phosphate -> CDP-1,2-ditetradec-7-enoylglycerol + Diphosphate  (cytosol)
   Genes: ECHM_RS05785 or ECHM_RS23760 or WP_000922441.1
   MetaNetX MNXR68649

47. CDP-Diacylglycerol pyrophostatase (n-C14:1), EC 3.6.1.26
   CDP-1,2-ditetradec-7-enoylglycerol + H2O -> CMP + 2 H+ + 1,2-ditetradec-7-enoyl-sn-glycerol 3-phosphate  (cytosol)
   Genes: WP_000709001.1 or ECHM_RS10200
   MetaNetX MNXR68490

48. Phosphatidylglycerol synthase (n-C14:1), EC 2.7.8.5
   CDP-1,2-ditetradec-7-enoylglycerol + Glycerol 3-phosphate -> CMP + H+ + Phosphatidylglycerophosphate (ditetradec-7-enoyl, n-C14:1)  (cytosol)
   Genes: ECHM_RS21480 or ECHM_RS23765 or WP_001160187.1
   MetaNetX MNXR69694

49. phosphatidylglycerol phosphate phosphatase (n-C14:1), EC 3.1.3.27
   H2O + Phosphatidylglycerophosphate (ditetradec-7-enoyl, n-C14:1) -> Phosphatidylglycerol (ditetradec-7-enoyl, n-C14:1) + phosphate  (cytosol)
   Genes: (WP_000154049.1 or ECHM_RS04640) or (WP_001256553.1 or ECHM_RS24170)
   MetaNetX MNXR94244

50. Phosphatidylserine syntase (n-C14:1), EC 2.7.8.8
   CDP-1,2-ditetradec-7-enoylglycerol + L-serine -> CMP + H+ + phosphatidylserine (ditetradec-7-enoyl, n-C14:1)  (cytosol)
   Genes: ECHM_RS17590
   MetaNetX MNXR69814

51. Phosphatidylserine decarboxylase (n-C14:1), EC 4.1.1.65
   H+ + phosphatidylserine (ditetradec-7-enoyl, n-C14:1) -> CO2 + phosphatidylethanolamine (ditetradec-7-enoyl, n-C14:1)  (cytosol)
   Genes: ECHM_RS08385
   MetaNetX MNXR94266

52. Lysophospholipase L1 (2-acylglycerophosphotidate, n-C14:1), EC 3.1.1.5
   1-tetradec-7-enoyl-sn-glycerol 3-phosphate + H2O -> Glycerol 3-phosphate + H+ + tetradecenoate (n-C14:1)  (cytosol)
   Genes: WP_000487668.1 or ECHM_RS10755
   MetaNetX MNXR69333

53. glycerol-3-phosphate acyltransferase (C16:0), EC 2.3.1.15
   Glycerol 3-phosphate + Palmitoyl-ACP (n-C16:0ACP) -> 1-hexadecanoyl-sn-glycerol 3-phosphate + acyl carrier protein  (cytosol)
   Genes: (ECHM_RS09525 or WP_001272796.1) or (ECHM_RS01565 and ECHM_RS14590)
   MetaNetX MNXR69067

54. palmitoyl-1-acylglycerol-3-phosphate O-acyltransferase, EC 2.3.1.51
   1-hexadecanoyl-sn-glycerol 3-phosphate + Palmitoyl-CoA (n-C16:0CoA) -> CoA + 1,2-dihexadecanoyl-sn-glycerol 3-phosphate  (cytosol)
   Genes: WP_000965712.1 or ECHM_RS14830
   MetaNetX MNXR94332

55. CDP-diacylglycerol synthetase (n-C16:0), EC 2.7.7.41
   CTP + H+ + 1,2-dihexadecanoyl-sn-glycerol 3-phosphate -> CDP-1,2-dihexadecanoylglycerol + Diphosphate  (cytosol)
   Genes: ECHM_RS05785 or ECHM_RS23760 or WP_000922441.1
   MetaNetX MNXR82153

56. CDP-Diacylglycerol pyrophostatase (n-C16:0), EC 3.6.1.26
   CDP-1,2-dihexadecanoylglycerol + H2O -> CMP + 2 H+ + 1,2-dihexadecanoyl-sn-glycerol 3-phosphate  (cytosol)
   Genes: WP_000709001.1 or ECHM_RS10200
   MetaNetX MNXR81885

57. Phosphatidylglycerol synthase (n-C16:0), EC 2.7.8.5
   CDP-1,2-dihexadecanoylglycerol + Glycerol 3-phosphate -> CMP + H+ + Phosphatidylglycerophosphate (dihexadecanoyl, n-C16:0)  (cytosol)
   Genes: ECHM_RS21480 or ECHM_RS23765 or WP_001160187.1
   MetaNetX MNXR69695

58. phosphatidylglycerol phosphate phosphatase (n-C16:0), EC 3.1.3.27
   H2O + Phosphatidylglycerophosphate (dihexadecanoyl, n-C16:0) -> Phosphatidylglycerol (dihexadecanoyl, n-C16:0) + phosphate  (cytosol)
   Genes: (WP_000154049.1 or ECHM_RS04640) or (WP_001256553.1 or ECHM_RS24170)
   MetaNetX MNXR69683

59. Phosphatidylserine syntase (n-C16:0), EC 2.7.8.8
   CDP-1,2-dihexadecanoylglycerol + L-serine -> CMP + H+ + phosphatidylserine (dihexadecanoyl, n-C16:0)  (cytosol)
   Genes: ECHM_RS17590
   MetaNetX MNXR69815

60. Phosphatidylserine decarboxylase (n-C16:0), EC 4.1.1.65
   H+ + phosphatidylserine (dihexadecanoyl, n-C16:0) -> CO2 + phosphatidylethanolamine (dihexadecanoyl, n-C16:0)  (cytosol)
   Genes: ECHM_RS08385
   MetaNetX MNXR69804

61. 1-hexadecanoyl-sn-glycerol 3-phosphate O-acyltransferase (n-C16:0), EC 2.3.1.51
   1-hexadecanoyl-sn-glycerol 3-phosphate + Palmitoyl-ACP (n-C16:0ACP) -> acyl carrier protein + 1,2-dihexadecanoyl-sn-glycerol 3-phosphate  (cytosol)
   Genes: WP_000965712.1 or ECHM_RS14830
   MetaNetX MNXR81583

62. Lysophospholipase L1 (2-acylglycerophosphotidate, n-C16:0), EC 3.1.1.5
   1-hexadecanoyl-sn-glycerol 3-phosphate + H2O -> Glycerol 3-phosphate + H+ + Hexadecanoate (n-C16:0)  (cytosol)
   Genes: WP_000487668.1 or ECHM_RS10755
   MetaNetX MNXR69334

63. glycerol-3-phosphate acyltransferase (C16:1), EC 2.3.1.15
   Glycerol 3-phosphate + cis-hexadec-9-enoyl-[acyl-carrier protein] (n-C16:1) -> 1-hexadec-9-enoyl-sn-glycerol 3-phosphate + acyl carrier protein  (cytosol)
   Genes: (WP_001272796.1 or ECHM_RS09525) or (ECHM_RS01565 and ECHM_RS14590)
   MetaNetX MNXR82925

64. 1-hexadec-7-enoyl-sn-glycerol 3-phosphate O-acyltransferase (n-C16:1), EC 2.3.1.51
   1-hexadec-9-enoyl-sn-glycerol 3-phosphate + cis-hexadec-9-enoyl-[acyl-carrier protein] (n-C16:1) -> acyl carrier protein + 1,2-dihexadec-9-enoyl-sn-glycerol 3-phosphate  (cytosol)
   Genes: WP_000965712.1 or ECHM_RS14830
   MetaNetX MNXR81585

65. CDP-diacylglycerol synthetase (n-C16:1), EC 2.7.7.41
   CTP + H+ + 1,2-dihexadec-9-enoyl-sn-glycerol 3-phosphate -> CDP-1,2-dihexadec-9-enoylglycerol + Diphosphate  (cytosol)
   Genes: ECHM_RS05785 or ECHM_RS23760 or WP_000922441.1
   MetaNetX MNXR68652

66. CDP-Diacylglycerol pyrophostatase (n-C16:1), EC 3.6.1.26
   CDP-1,2-dihexadec-9-enoylglycerol + H2O -> CMP + 2 H+ + 1,2-dihexadec-9-enoyl-sn-glycerol 3-phosphate  (cytosol)
   Genes: WP_000709001.1 or ECHM_RS10200
   MetaNetX MNXR68493

67. Phosphatidylglycerol synthase (n-C16:1), EC 2.7.8.5
   CDP-1,2-dihexadec-9-enoylglycerol + Glycerol 3-phosphate -> CMP + H+ + Phosphatidylglycerophosphate (dihexadec-9-enoyl, n-C16:1)  (cytosol)
   Genes: ECHM_RS21480 or WP_001160187.1 or ECHM_RS23765
   MetaNetX MNXR69697

68. phosphatidylglycerol phosphate phosphatase (n-C16:1), EC 3.1.3.27
   H2O + Phosphatidylglycerophosphate (dihexadec-9-enoyl, n-C16:1) -> Phosphatidylglycerol (dihexadec-9-enoyl, n-C16:1) + phosphate  (cytosol)
   Genes: (WP_000154049.1 or ECHM_RS04640) or (ECHM_RS24170 or WP_001256553.1)
   MetaNetX MNXR69685

69. Phosphatidylserine syntase (n-C16:1), EC 2.7.8.8
   CDP-1,2-dihexadec-9-enoylglycerol + L-serine -> CMP + H+ + phosphatidylserine (dihexadec-9-enoyl, n-C16:1)  (cytosol)
   Genes: ECHM_RS17590
   MetaNetX MNXR69816

70. Phosphatidylserine decarboxylase (n-C16:1), EC 4.1.1.65
   H+ + phosphatidylserine (dihexadec-9-enoyl, n-C16:1) -> CO2 + phosphatidylethanolamine (dihexadec-9enoyl, n-C16:1)  (cytosol)
   Genes: ECHM_RS08385
   MetaNetX MNXR84036

71. Lysophospholipase L1 (2-acylglycerophosphotidate, n-C16:1), EC 3.1.1.5
   1-hexadec-9-enoyl-sn-glycerol 3-phosphate + H2O -> Glycerol 3-phosphate + H+ + Hexadecenoate (n-C16:1)  (cytosol)
   Genes: ECHM_RS10755 or WP_000487668.1
   MetaNetX MNXR80380

72. glycerol-3-phosphate acyltransferase (C18:0), EC 2.3.1.15
   Glycerol 3-phosphate + Octadecanoyl-ACP (n-C18:0ACP) -> 1-octadecanoyl-sn-glycerol 3-phosphate + acyl carrier protein  (cytosol)
   Genes: (ECHM_RS09525 or WP_001272796.1) or (ECHM_RS14590 and ECHM_RS01565)
   MetaNetX MNXR82926

73. stearoyl-1-acylglycerol-3-phosphate O-acyltransferase, EC 2.3.1.51
   1-octadecanoyl-sn-glycerol 3-phosphate + Stearoyl-CoA (n-C18:0CoA) -> CoA + 1,2-dioctadecanoyl-sn-glycerol 3-phosphate  (cytosol)
   Genes: ECHM_RS14830 or WP_000965712.1
   MetaNetX MNXR94334

74. CDP-diacylglycerol synthetase (n-C18:0), EC 2.7.7.41
   CTP + H+ + 1,2-dioctadecanoyl-sn-glycerol 3-phosphate -> CDP-1,2-dioctadecanoylglycerol + Diphosphate  (cytosol)
   Genes: ECHM_RS05785 or ECHM_RS23760 or WP_000922441.1
   MetaNetX MNXR82154

75. CDP-Diacylglycerol pyrophostatase (n-C18:0), EC 3.6.1.26
   CDP-1,2-dioctadecanoylglycerol + H2O -> CMP + 2 H+ + 1,2-dioctadecanoyl-sn-glycerol 3-phosphate  (cytosol)
   Genes: WP_000709001.1 or ECHM_RS10200
   MetaNetX MNXR81886

76. Phosphatidylglycerol synthase (n-C18:0), EC 2.7.8.5
   CDP-1,2-dioctadecanoylglycerol + Glycerol 3-phosphate -> CMP + H+ + Phosphatidylglycerophosphate (dioctadecanoyl, n-C18:0)  (cytosol)
   Genes: ECHM_RS21480 or ECHM_RS23765 or WP_001160187.1
   MetaNetX MNXR69698

77. phosphatidylglycerol phosphate phosphatase (n-C18:0), EC 3.1.3.27
   H2O + Phosphatidylglycerophosphate (dioctadecanoyl, n-C18:0) -> Phosphatidylglycerol (dioctadecanoyl, n-C18:0) + phosphate  (cytosol)
   Genes: (WP_000154049.1 or ECHM_RS04640) or (WP_001256553.1 or ECHM_RS24170)
   MetaNetX MNXR69686

78. Phosphatidylserine syntase (n-C18:0), EC 2.7.8.8
   CDP-1,2-dioctadecanoylglycerol + L-serine -> CMP + H+ + phosphatidylserine (dioctadecanoyl, n-C18:0)  (cytosol)
   Genes: ECHM_RS17590
   MetaNetX MNXR69817

79. Phosphatidylserine decarboxylase (n-C18:0), EC 4.1.1.65
   H+ + phosphatidylserine (dioctadecanoyl, n-C18:0) -> CO2 + phosphatidylethanolamine (dioctadecanoyl, n-C18:0)  (cytosol)
   Genes: ECHM_RS08385
   MetaNetX MNXR69806

80. 1-octadecanoyl-sn-glycerol 3-phosphate O-acyltransferase (n-C18:0), EC 2.3.1.51
   1-octadecanoyl-sn-glycerol 3-phosphate + Octadecanoyl-ACP (n-C18:0ACP) -> acyl carrier protein + 1,2-dioctadecanoyl-sn-glycerol 3-phosphate  (cytosol)
   Genes: ECHM_RS14830 or WP_000965712.1
   MetaNetX MNXR81586

81. Lysophospholipase L1 (2-acylglycerophosphotidate, n-C18:0), EC 3.1.1.5
   1-octadecanoyl-sn-glycerol 3-phosphate + H2O -> Glycerol 3-phosphate + H+ + octadecanoate (n-C18:0)  (cytosol)
   Genes: WP_000487668.1 or ECHM_RS10755
   MetaNetX MNXR69336

82. glycerol-3-phosphate acyltransferase (C18:1), EC 2.3.1.15
   Glycerol 3-phosphate + cis-octadec-11-enoyl-[acyl-carrier protein] (n-C18:1) -> 1-octadec-11-enoyl-sn-glycerol 3-phosphate + acyl carrier protein  (cytosol)
   Genes: (ECHM_RS09525 or WP_001272796.1) or (ECHM_RS14590 and ECHM_RS01565)
   MetaNetX MNXR82928

83. 1-octadec-7-enoyl-sn-glycerol 3-phosphate O-acyltransferase (n-C18:1), EC 2.3.1.51
   1-octadec-11-enoyl-sn-glycerol 3-phosphate + cis-octadec-11-enoyl-[acyl-carrier protein] (n-C18:1) -> acyl carrier protein + 1,2-dioctadec-11-enoyl-sn-glycerol 3-phosphate  (cytosol)
   Genes: WP_000965712.1 or ECHM_RS14830
   MetaNetX MNXR81588

84. CDP-diacylglycerol synthetase (n-C18:1), EC 2.7.7.41
   CTP + H+ + 1,2-dioctadec-11-enoyl-sn-glycerol 3-phosphate -> CDP-1,2-dioctadec-11-enoylglycerol + Diphosphate  (cytosol)
   Genes: ECHM_RS05785 or ECHM_RS23760 or WP_000922441.1
   MetaNetX MNXR68654

85. CDP-Diacylglycerol pyrophostatase (n-C18:1), EC 3.6.1.26
   CDP-1,2-dioctadec-11-enoylglycerol + H2O -> CMP + 2 H+ + 1,2-dioctadec-11-enoyl-sn-glycerol 3-phosphate  (cytosol)
   Genes: WP_000709001.1 or ECHM_RS10200
   MetaNetX MNXR68495

86. Phosphatidylglycerol synthase (n-C18:1), EC 2.7.8.5
   CDP-1,2-dioctadec-11-enoylglycerol + Glycerol 3-phosphate -> CMP + H+ + Phosphatidylglycerophosphate (dioctadec-11-enoyl, n-C18:1)  (cytosol)
   Genes: ECHM_RS21480 or WP_001160187.1 or ECHM_RS23765
   MetaNetX MNXR69699

87. phosphatidylglycerol phosphate phosphatase (n-C18:1), EC 3.1.3.27
   H2O + Phosphatidylglycerophosphate (dioctadec-11-enoyl, n-C18:1) -> Phosphatidylglycerol (dioctadec-11-enoyl, n-C18:1) + phosphate  (cytosol)
   Genes: (ECHM_RS04640 or WP_000154049.1) or (ECHM_RS24170 or WP_001256553.1)
   MetaNetX MNXR69687

88. Phosphatidylserine syntase (n-C18:1), EC 2.7.8.8
   CDP-1,2-dioctadec-11-enoylglycerol + L-serine -> CMP + H+ + phosphatidylserine (dioctadec-11-enoyl, n-C18:1)  (cytosol)
   Genes: ECHM_RS17590
   MetaNetX MNXR69818

89. Phosphatidylserine decarboxylase (n-C18:1), EC 4.1.1.65
   H+ + phosphatidylserine (dioctadec-11-enoyl, n-C18:1) -> CO2 + phosphatidylethanolamine (dioctadec-11-enoyl, n-C18:1)  (cytosol)
   Genes: ECHM_RS08385
   MetaNetX MNXR69807

90. Lysophospholipase L1 (2-acylglycerophosphotidate, n-C18:1), EC 3.1.1.5
   1-octadec-11-enoyl-sn-glycerol 3-phosphate + H2O -> Glycerol 3-phosphate + H+ + octadecenoate (n-C18:1)  (cytosol)
   Genes: ECHM_RS10755 or WP_000487668.1
   MetaNetX MNXR69337

91. anteisopentadecanoyl-glycerol-3-phosphate O-acyltransferase, EC 2.3.1.15
   fa4coa,Anteiso-C15:0 CoA Anteisopentadecanoyl-CoA + Glycerol 3-phosphate + H+ -> 1-anteisopentadecanoyl-sn-glycerol 3-phosphate (12-methyl-tetradecanoyl, anteiso-C15) + CoA  (cytosol)
   Genes: (WP_001272796.1 or ECHM_RS09525) or (ECHM_RS01565 and ECHM_RS14590)
   MetaNetX MNXR28666

92. anteisopentadecanoyl-1-acylglycerol-3-phosphate O-acyltransferase, EC 2.3.1.51
   1-anteisopentadecanoyl-sn-glycerol 3-phosphate (12-methyl-tetradecanoyl, anteiso-C15) + fa4coa,Anteiso-C15:0 CoA Anteisopentadecanoyl-CoA -> CoA + H+ + 1,2-dianteisopentadecanoyl-sn-glycerol 3-phosphate (12-methyl-tetradecanoyl, anteiso-C15)  (cytosol)
   Genes: ECHM_RS14830 or WP_000965712.1
   MetaNetX MNXR28675

93. anteisopentadecanoyl-phosphatidate cytidylyltransferase, EC 2.7.7.41
   CTP + H+ + 1,2-dianteisopentadecanoyl-sn-glycerol 3-phosphate (12-methyl-tetradecanoyl, anteiso-C15) -> CDP-1,2-dianteisopentadecanoylglycerol (12-methyl-tetradecanoyl, anteiso-C15) + Diphosphate  (cytosol)
   Genes: ECHM_RS23760 or WP_000922441.1 or ECHM_RS05785
   MetaNetX MNXR80505

94. anteisopentadecanoyl-CDPdiacylglycerolsn-glycerol-3-phosphate 3-phosphatidyltransferase, EC 2.7.8.5
   CDP-1,2-dianteisopentadecanoylglycerol (12-methyl-tetradecanoyl, anteiso-C15) + Glycerol 3-phosphate -> CMP + H+ + Phosphatidylglycerophosphate (12-methyl-tetradecanoyl, anteiso-C15)  (cytosol)
   Genes: ECHM_RS21480 or ECHM_RS23765 or WP_001160187.1
   MetaNetX MNXR28720

95. anteisopentadecanoyl-Phosphatidylglycerophosphate phosphohydrolase, EC 3.1.3.27
   H2O + Phosphatidylglycerophosphate (12-methyl-tetradecanoyl, anteiso-C15) -> Phosphatidylglycerol (12-methyl-tetradecanoyl, anteiso-C15) + phosphate  (cytosol)
   Genes: (WP_000154049.1 or ECHM_RS04640) or (ECHM_RS24170 or WP_001256553.1)
   MetaNetX MNXR28726

96. anteisopentadecanoyl-CDPdiacylglycerol-serine O-phosphatidyltransferase, EC 2.7.8.8
   CDP-1,2-dianteisopentadecanoylglycerol (12-methyl-tetradecanoyl, anteiso-C15) + L-serine -> CMP + H+ + Phosphatidylserine (12-methyl-tetradecanoyl, anteiso-C15)  (cytosol)
   Genes: ECHM_RS17590
   MetaNetX MNXR28687

97. anteisopentadecanoyl-phosphatidylserine decarboxylase, EC 4.1.1.65
   H+ + Phosphatidylserine (12-methyl-tetradecanoyl, anteiso-C15) -> CO2 + Phosphatidylethanolamine (12-methyl-tetradecanoyl, anteiso-C15)  (cytosol)
   Genes: ECHM_RS08385
   MetaNetX MNXR28693

98. anteisoheptadecanoyl-glycerol-3-phosphate O-acyltransferase, EC 2.3.1.15
   fa12coa,Anteiso-C17:0 CoA Anteisoheptadecanoyl-CoA + Glycerol 3-phosphate -> 1-anteisoheptadecanoyl-sn-glycerol 3-phosphate (14-methyl-hexadecanoyl, anteiso-C17) + CoA  (cytosol)
   Genes: (ECHM_RS09525 or WP_001272796.1) or (ECHM_RS01565 and ECHM_RS14590)
   MetaNetX MNXR28663

99. anteisoheptadecanoyl-1-acylglycerol-3-phosphate O-acyltransferase, EC 2.3.1.51
   1-anteisoheptadecanoyl-sn-glycerol 3-phosphate (14-methyl-hexadecanoyl, anteiso-C17) + fa12coa,Anteiso-C17:0 CoA Anteisoheptadecanoyl-CoA -> CoA + 1,2-dianteisoheptadecanoyl-sn-glycerol 3-phosphate (14-methyl-hexadecanoyl, anteiso-C17)  (cytosol)
   Genes: WP_000965712.1 or ECHM_RS14830
   MetaNetX MNXR28671

100. anteisoheptadecanoyl-phosphatidate cytidylyltransferase, EC 2.7.7.41
   CTP + H+ + 1,2-dianteisoheptadecanoyl-sn-glycerol 3-phosphate (14-methyl-hexadecanoyl, anteiso-C17) -> CDP-1,2-dianteisoheptadecanoylglycerol (14-methyl-hexadecanoyl, anteiso-C17) + Diphosphate  (cytosol)
   Genes: WP_000922441.1 or ECHM_RS23760 or ECHM_RS05785
   MetaNetX MNXR80502

101. anteisoheptadecanoyl-CDPdiacylglycerolsn-glycerol-3-phosphate 3-phosphatidyltransferase, EC 2.7.8.5
   CDP-1,2-dianteisoheptadecanoylglycerol (14-methyl-hexadecanoyl, anteiso-C17) + Glycerol 3-phosphate -> CMP + H+ + Phosphatidylglycerophosphate (14-methyl-hexadecanoyl, anteiso-C17)  (cytosol)
   Genes: WP_001160187.1 or ECHM_RS23765 or ECHM_RS21480
   MetaNetX MNXR28717

102. anteisoheptadecanoyl-Phosphatidylglycerophosphate phosphohydrolase, EC 3.1.3.27
   H2O + Phosphatidylglycerophosphate (14-methyl-hexadecanoyl, anteiso-C17) -> Phosphatidylglycerol (14-methyl-hexadecanoyl, anteiso-C17) + phosphate  (cytosol)
   Genes: (ECHM_RS04640 or WP_000154049.1) or (WP_001256553.1 or ECHM_RS24170)
   MetaNetX MNXR28723

103. anteisoheptadecanoyl-CDPdiacylglycerol-serine O-phosphatidyltransferase, EC 2.7.8.8
   CDP-1,2-dianteisoheptadecanoylglycerol (14-methyl-hexadecanoyl, anteiso-C17) + L-serine -> CMP + H+ + Phosphatidylserine (14-methyl-hexadecanoyl, anteiso-C17)  (cytosol)
   Genes: ECHM_RS17590
   MetaNetX MNXR28684